One subsystem of SRR9205781.asm1 (Gibbons-Lab/2021_microbiome_course_data), a genome-scale metabolic model of an organism or community that the file does not name: 7 reactions and 7 genes.
The model file names no subsystems; reactions are grouped by the subsystem or pathway that their identifiers have in BiGG, VMH, KEGG or MetaCyc, so a group may be only a fragment of its pathway.

- Formaldehyde + H2O + Nicotinamide adenine dinucleotide => Formate + 2 H+ + Nicotinamide adenine dinucleotide - reduced in the cytosol. Aldehyde dehydrogenase  formaldehyde  NAD (EC 1.2.1.46), encoded by k141_60_86 or k141_98_4. Rhea 16425, 16426; KEGG R00604; MetaNetX MNXR95732.
- 2 H+ [cytosol] + Menaquinol 8 [cytosol] + 0.5 O2 [cytosol] => H2O [cytosol] + 2 H+ [extracellular space] + Menaquinone 8 [cytosol]. CYTBD2, encoded by k141_17_117. MetaNetX MNXR97032.
- 2 Mycothiol (reduced) + Nicotinamide adenine dinucleotide phosphate <=> H+ + Mycothiol (oxidized - dimer) + Nicotinamide adenine dinucleotide phosphate - reduced in the cytosol. MYCTR, encoded by k141_27_31. MetaNetX MNXR101792.
- Oxidized glutathione + 2 Mycothiol (reduced) => 2 Reduced glutathione + Mycothiol (oxidized - dimer) in the cytosol. MYCTR2, encoded by k141_27_31. MetaNetX MNXR101793.
- Ethanolamine + Reduced FMN + O2 => Acetaldehyde + FMN C17H19N4O9P + Nitrite + 6 H+ in the cytosol. Nitronate Monooxygenase, encoded by k141_27_44 or k141_45_16.
- Carboxymycobactin T (R=8 carbon, final carbon is carboxyl group) [cytosol] + Iron (Fe3+) [extracellular space] => Iron(III) chelated carboxymycobactin T (R=8 carbon, final carbon is carboxyl group) [cytosol]. CMCBTFL, encoded by k141_69_29. MetaNetX MNXR96798.
- Iron(III) chelated carboxymycobactin T (R=8 carbon, final carbon is carboxyl group) => Carboxymycobactin T (R=8 carbon, final carbon is carboxyl group) + Iron (Fe3+) + H+ in the cytosol. CMCBTFU, encoded by k141_69_29. MetaNetX MNXR96799.

Subsystem: Redox Metabolism